One subsystem of AGORA2 Salmonella enterica subsp enterica serovar Heidelberg str B182, a genome-scale metabolic model of Salmonella enterica subsp enterica serovar Heidelberg str B182, version 2.01: 3 reactions and 1 gene.

1. 3-fluorocyclohexadiene-cis,cis-1,2-diol-1-carboxylate:NAD+oxidoreductase (decarboxylating)
   3-Fluorocyclohexadiene-cis,cis-1,2-diol-1-carboxylate + NAD+ → 3-Fluorocatechol + CO2 + NADH  (cytosol)
   Genes: WP_000145522.1

2. 4-fluorocyclohexadiene-cis,cis-1,2-diol-1-carboxylate:NAD+oxidoreductase (decarboxylating)
   4-Fluorocyclohexadiene-cis,cis-1,2-diol-1-carboxylate + NAD+ ⇌ 4-Fluorocatechol + CO2 + NADH  (cytosol)
   Genes: WP_000145522.1

3. 5-Fluorocyclohexadiene-cis,cis-1,2-diol-1-carboxylate:NAD+oxidoreductase (decarboxylating)
   5-Fluorocyclohexadiene-cis,cis-1,2-diol-1-carboxylate + NAD+ ⇌ 4-Fluorocatechol + CO2 + NADH  (cytosol)
   Genes: WP_000145522.1

Subsystem: Fluorobenzoate degradation